One subsystem of AGORA2 Salmonella enterica subsp enterica serovar Heidelberg str SL476, a genome-scale metabolic model of Salmonella enterica subsp enterica serovar Heidelberg str SL476, version 2.01: 15 reactions and 21 genes.

1. Erythrose 4-phosphate dehydrogenase, EC 1.2.1.72
   D-Erythrose 4-phosphate + H2O + NAD+ <=> 4-Phospho-D-erythronate + 2 H+ + NADH  (cytosol)
   Genes: SEHA_RS07330 or (SEHA_RS16195 or WP_000218338.1)

2. Erythronate 4-phosphate (4per) dehydrogenase, EC 1.1.1.290
   4-Phospho-D-erythronate + NAD+ <=> H+ + NADH + 2-Oxo-3-hydroxy-4-phosphobutanoate  (cytosol)
   Genes: 454169.8.2523_3.peg

3. O-Phospho-4-hydroxy-L-threonine:2-oxoglutarate aminotransferase, EC 2.6.1.52
   L-glutamate + 2-Oxo-3-hydroxy-4-phosphobutanoate <=> 2-Oxoglutarate + O-Phospho-4-hydroxy-L-threonine  (cytosol)
   Genes: 454169.8.1064.peg

4. 4-Hydroxy-L-threonine synthase, EC 4.2.3.1
   H2O + O-Phospho-4-hydroxy-L-threonine => 4-Hydroxy-L-threonine + phosphate  (cytosol)
   Genes: WP_000781110.1 or SEHA_RS00575

5. NAD-dependent threonine 4-phosphate dehydrogenase, EC 1.1.1.262
   NAD+ + O-Phospho-4-hydroxy-L-threonine <=> 2-Amino-3-oxo-4-phosphonooxybutyrate + H+ + NADH  (cytosol)
   Genes: 454169.8.170_6.peg or 454169.8.251_7.peg

6. 4-hydroxythreonine-4-phosphate dehydrogenase, EC 1.1.1.262
   2-Amino-3-oxo-4-phosphonooxybutyrate + H+ => 3-Amino-2-oxopropyl phosphate + CO2  (cytosol)
   Genes: SEHA_RS01415 or SEHA_RS01015

7. pyridoxine 5-phosphate synthase, EC 2.6.99.2
   3-Amino-2-oxopropyl phosphate + 1-deoxy-D-xylulose 5-phosphate => 2 H2O + H+ + Pyridoxine 5-phosphate + phosphate  (cytosol)
   Genes: 454169.8.2739.peg

8. Pyridoxine 5-Phosphate Oxidase, EC 1.4.3.5
   O2 + Pyridoxine 5-phosphate => Hydrogen peroxide + Pyridoxal 5-phosphate  (cytosol)
   Genes: 454169.8.1574.peg

9. Pyridoxal 5-Phosphate Phosphatase, EC 3.1.3.74
   H2O + Pyridoxal 5-phosphate => phosphate + Pyridoxal  (cytosol)
   Genes: 454169.8.909_16.peg

10. Pyridoxal Kinase, EC 2.7.1.35
   ATP + Pyridoxal => ADP + H+ + Pyridoxal 5-phosphate  (cytosol)
   Genes: 454169.8.1577_11.peg or 454169.8.2595_11.peg

11. pyridoxine 5-phosphate oxidase (anaerboic, EC 1.4.3.5
   NAD+ + Pyridoxine 5-phosphate => H+ + NADH + Pyridoxal 5-phosphate  (cytosol)

12. 4-(phosphonooxy)threonine:NAD oxidoreductase
   NAD+ + O-Phospho-4-hydroxy-L-threonine <=> 3-Amino-2-oxopropyl phosphate + CO2 + NADH  (cytosol)
   Genes: SEHA_RS01015 or SEHA_RS01415

13. Pyridoxamine Kinase, EC 2.7.1.35
   ATP + Pyridoxamine => ADP + H+ + Pyridoxamine 5-phosphate  (cytosol)
   Genes: (SEHA_RS13410 or SEHA_RS08350) or (SEHA_RS00570 or WP_000241685.1)

14. Pyridoxamine 5-Phosphate Oxidase, EC 1.4.3.5
   H2O + O2 + Pyridoxamine 5-phosphate => Hydrogen peroxide + Ammonium + Pyridoxal 5-phosphate  (cytosol)
   Genes: SEHA_RS08340

15. Pyridoxine Kinase, EC 2.7.1.35
   ATP + Pyridoxine => ADP + H+ + Pyridoxine 5-phosphate  (cytosol)
   Genes: (SEHA_RS08350 or SEHA_RS13410) or (WP_000241685.1 or SEHA_RS00570)

Genes: WP_000781110.1, SEHA_RS00575, SEHA_RS01415, SEHA_RS01015, SEHA_RS07330, SEHA_RS16195, WP_000218338.1, 454169.8.1064.peg, 454169.8.1574.peg, 454169.8.2739.peg, 454169.8.2523_3.peg, 454169.8.170_6.peg, 454169.8.251_7.peg, SEHA_RS08340, SEHA_RS13410, SEHA_RS08350, SEHA_RS00570, WP_000241685.1, 454169.8.1577_11.peg, 454169.8.2595_11.peg, 454169.8.909_16.peg

Subsystem: Vitamin B6 metabolism